One subsystem of GCA_001025215.1 (dienerlab/2026_strain_course), a genome-scale metabolic model of an organism or community that the file does not name: 27 reactions and 7 genes.

1. pyruvate:thiamin diphosphate acetaldehydetransferase (decarboxylating), EC 2.2.1.6
   H+ + Pyruvate + TPP => CO2 + 2-Hydroxyethyl-ThPP  (cytosol)
   Genes: AP012330_1_219
   KEGG R00014; MetaNetX MNXR102428

2. Ethanol:NAD+ oxidoreductase, EC 1.1.1.1
   NAD + Ethanol <=> H+ + NADH + Acetaldehyde  (cytosol)
   Genes: AP012330_1_324 or AP012330_1_418
   KEGG R00754; MetaNetX MNXR95725

3. (2R,3S)-3-methylmalate:NAD+ oxidoreductase, EC 1.1.1.85
   NAD + D-erythro-3-Methylmalate => CO2 + NADH + 2-Oxobutyrate  (cytosol)
   Genes: AP012330_1_1456
   KEGG R00994; MetaNetX MNXR106779

4. Glycerol:NAD+ oxidoreductase, EC 1.1.1.1
   NAD + Glycerol <=> H+ + NADH + D-Glyceraldehyde  (cytosol)
   Genes: AP012330_1_1540 or AP012330_1_226 or AP012330_1_324 or AP012330_1_418
   KEGG R01036; MetaNetX MNXR95709

5. Retinol:NAD+ oxidoreductase, EC 1.1.1.1
   NAD + Retinol <=> H+ + NADH + Retinal  (cytosol)
   Genes: AP012330_1_324 or AP012330_1_418
   KEGG R02124; MetaNetX MNXR103439

6. (R)-Mevalonate:NAD+ oxidoreductase, EC 1.1.1.1
   NADH + Mevaldate => NAD + Mevalonic acid  (cytosol)
   Genes: AP012330_1_324 or AP012330_1_418
   KEGG R02246; MetaNetX MNXR107403

7. Propane-1,3-diol:NAD+ 1-oxidoreductase, EC 1.1.1.1
   H+ + NADH + Propanal <=> NAD + Optal  (cytosol)
   Genes: AP012330_1_324 or AP012330_1_418
   KEGG R02377; MetaNetX MNXR95727

8. Phenylethylalcohol:NAD+ oxidoreductase, EC 1.1.1.1
   NAD + 2-phenylethanol <=> H+ + NADH + alpha-Tolualdehyde  (cytosol)
   Genes: AP012330_1_324 or AP012330_1_418
   KEGG R02611; MetaNetX MNXR95722

9. rxn02527, EC 1.1.1.-
   H+ + NADH + Butanal <=> NAD + n-Butanol  (cytosol)
   Genes: AP012330_1_324 or AP012330_1_444
   KEGG R03544; MetaNetX MNXR95728

10. (3S)-3-Methyl-2-oxopentanoate carboxy-lyase, EC 4.1.1.72
   H+ + 3MOP => CO2 + 2-Methylbutanal  (cytosol)
   KEGG R03894; MetaNetX MNXR94925

11. 4-Hydroxyphenylethanol:NAD+ oxidoreductase, EC 1.1.1.1
   NAD + Tyrosol <=> H+ + NADH + 4-Hydroxyphenylacetaldehyde  (cytosol)
   Genes: AP012330_1_324 or AP012330_1_418
   KEGG R04304; MetaNetX MNXR108795

12. 3-Isopropylmalate:NAD+ oxidoreductase, EC 1.1.1.85
   NAD + 3-Isopropylmalate <=> H+ + NADH + 2-isopropyl-3-oxosuccinate  (cytosol)
   Genes: AP012330_1_1456
   KEGG R04426; MetaNetX MNXR100878

13. rxn03282, EC 1.1.1.1
   NAD + 5beta-Cholestane-3alpha,7alpha,26-triol <=> H+ + NADH + 3alpha,7alpha-Dihydroxy-5beta-cholestan-26-al  (cytosol)
   Genes: AP012330_1_324 or AP012330_1_418
   KEGG R04805; MetaNetX MNXR109129

14. 3,4-Dihydroxyphenylethyleneglycol:NAD+ oxidoreductase, EC 1.1.1.1
   NAD + 3,4-Dihydroxyphenylethyleneglycol <=> H+ + NADH + 3,4-Dihydroxymandelaldehyde  (cytosol)
   Genes: AP012330_1_324 or AP012330_1_418
   KEGG R04880; MetaNetX MNXR94833

15. 3-Methylbutanol:NAD(P) oxidoreductase, EC 1.1.1.1
   NAD + Isoamyl alcohol <=> H+ + NADH + 3-Methylbutanal  (cytosol)
   Genes: AP012330_1_324 or AP012330_1_418
   MetaNetX MNXR95720

16. 1-hydroxymethylnaphthalene:NAD+ oxidoreductase, EC 1.1.1.1
   NAD + 1-Naphthalenemethanol <=> H+ + NADH + 1-Naphthaldehyde  (cytosol)
   Genes: AP012330_1_324 or AP012330_1_418
   KEGG R06917; MetaNetX MNXR110642

17. (2-naphthyl)methanol:NAD+ oxidoreductase, EC 1.1.1.1
   NAD + (2-Naphthyl)methanol <=> H+ + NADH + 2-Naphthaldehyde  (cytosol)
   Genes: AP012330_1_324 or AP012330_1_418
   KEGG R06927; MetaNetX MNXR110652

18. Trichloroethanol:NAD+ oxidoreductase, EC 1.1.1.1
   H+ + NADH + Chloral hydrate => H2O + NAD + Trichloroethanol  (cytosol)
   Genes: AP012330_1_324 or AP012330_1_418
   KEGG R07105; MetaNetX MNXR110813

19. 3-isopropylmalate dehydrogenase, EC 1.1.1.85
   NAD + 3-Isopropylmalate => CO2 + NADH + 4MOP  (cytosol)
   Genes: AP012330_1_1456
   KEGG R10052; MetaNetX MNXR113436

20. 4-Methyl-2-oxopentanoate decarboxylase, EC 4.1.1.72
   H+ + 4MOP => CO2 + 3-Methylbutanal  (cytosol)
   MetaNetX MNXR95033

21. alcophosphamide:NAD+ oxidoreductase, EC 1.1.1.1
   H+ + NADH + Aldophosphamide <=> NAD + Alcophosphamide  (cytosol)
   Genes: AP012330_1_324 or AP012330_1_418
   KEGG R08281; MetaNetX MNXR111836

22. 2-phenyl-1,3-propanediol monocarbamate:NAD+ oxidoreductase, EC 1.1.1.1
   NAD + 2-Phenyl-1,3-propanediol monocarbamate <=> H+ + NADH + 3-Carbamoyl-2-phenylpropionaldehyde  (cytosol)
   Genes: AP012330_1_324 or AP012330_1_418
   KEGG R08306; MetaNetX MNXR111858

23. 4-hydroxy-5-phenyltetrahydro-1,3-oxazin-2-one:NAD+ oxidoreductase, EC 1.1.1.1
   NAD + 4-Hydroxy-5-phenyltetrahydro-1,3-oxazin-2-one <=> H+ + NADH + 5-Phenyl-1,3-oxazinane-2,4-dione  (cytosol)
   Genes: AP012330_1_324 or AP012330_1_418
   KEGG R08310; MetaNetX MNXR111862

24. 3-Methyl-2-oxobutanoate decarboxylase, EC 4.1.1.72
   CO2 + 2-methylpropanal => H+ + 3-Methyl-2-oxobutanoate  (cytosol)
   MetaNetX MNXR94922

25. aldehyde dehydrogenase (isobutyl alcohol, NAD), EC 1.1.1.1
   H+ + NADH + 2-methylpropanal => NAD + Isobutyl alcohol  (cytosol)
   Genes: AP012330_1_324 or AP012330_1_418
   MetaNetX MNXR95718

26. trans-3-Chloro-2-propene-1-ol:NAD+ oxidoreductase, EC 1.1.1.1
   NAD + trans-3-Chloro-2-propene-1-ol <=> H+ + NADH + 3-Chloroallyl aldehyde  (cytosol)
   Genes: AP012330_1_324 or AP012330_1_418
   KEGG R05233; MetaNetX MNXR109409

27. cis-3-Chloro-2-propene-1-ol:NAD+ oxidoreductase, EC 1.1.1.1
   NAD + cis-3-Chloro-2-propene-1-ol <=> H+ + NADH + cis-3-Chloroallyl aldehyde  (cytosol)
   Genes: AP012330_1_324 or AP012330_1_418
   KEGG R05234; MetaNetX MNXR109410

Genes: AP012330_1_219, AP012330_1_324, AP012330_1_418, AP012330_1_1456, AP012330_1_1540, AP012330_1_226, AP012330_1_444

Subsystem: butanol and isobutanol biosynthesis (engineered)